One subsystem of Path2Models BMID000000140485, a genome-scale metabolic model of Atopobium parvulum (strain ATCC 33793 / DSM 20469 / JCM 10300 / VPI 0546): 2 reactions and 1 gene.
The model assigns no subsystems; reactions are grouped by the KEGG pathway of their KEGG reaction, so a group may be only a fragment of its pathway. Arrows are two-way because the pipeline did not curate directions.

1. 3-hydroxyglutaryl-[acp]-methyl-ester:NADP+ oxidoreductase, EC 1.1.1.100
   H(+) + NADPH + 3-Ketoglutaryl-[acp] methyl ester <-> NADP(+) + 3-Hydroxyglutaryl-[acp] methyl ester  (intracellular)
   Genes: APAR_RS01470

2. 3-hydroxypimeloyl-[acp]-methyl-ester:NADP+ oxidoreductase, EC 1.1.1.100
   H(+) + NADPH + 3-Ketopimeloyl-[acp] methyl ester <-> NADP(+) + 3-Hydroxypimeloyl-[acp] methyl ester  (intracellular)
   Genes: APAR_RS01470

Subsystem: Biotin metabolism